Energy Metabolism in Hoeflea olei JC234
Subsystem of EMBL GEMs Hoeflea olei JC234, a genome-scale metabolic model of Hoeflea olei JC234. It holds 3 reactions and 2 genes.
The model file names no subsystems; reactions are grouped by the subsystem or pathway that their identifiers have in BiGG, VMH, KEGG or MetaCyc, so a group may be only a fragment of its pathway.

- 4 H+ [cytosol] + 0.5 O2 [cytosol] + 2 Ferrocytochrome C [cytosol] => H2O [cytosol] + 2 H+ [periplasm] + 2 Ferricytochrome c [cytosol]. Cytochrome-c oxidase (2 protons translocated) periplasm (EC 1.9.3.1), no gene assigned.
- Ferrocytochrome c C42H53FeN8O6S2 + Ferricytochrome c <=> Ferricytochrome b + Ferrocytochrome C in the cytosol. Cytochrome b Cytochrome c electron transfer, encoded by WP_066181287.1.
- Menaquinol 8 [cytosol] + 2 Ferricytochrome b [cytosol] => Menaquinone 8 [cytosol] + 2 H+ [periplasm] + 2 Ferrocytochrome c C42H53FeN8O6S2 [cytosol]. Cytochrome b Menaquinone oxidoreductase, encoded by WP_066182041.1.